A KEGG organism pathway
Organism: Klebsiella michiganensis KCTC 1686 (Prokaryotes > Bacteria > Enterobacteria > Klebsiella)
Genes are placed on KEGG's reference pathway by orthology. The organism may not use every step.

## Reaction sequence 1
1) Sulfate => Adenylyl sulfate. ATP + Sulfate <=> Diphosphate + Adenylyl sulfate (R00529, EC 2.7.7.4). Catalysed by sulfate adenylyltransferase subunit 1: cysN (KOX_01080); sulfate adenylyltransferase subunit 2: KOX_01085.
2) Adenylyl sulfate => 3'-Phosphoadenylyl sulfate. ATP + Adenylyl sulfate <=> ADP + 3'-Phosphoadenylyl sulfate (R00509, EC 2.7.1.25). Catalysed by adenylylsulfate kinase: KOX_01075.
3) 3'-Phosphoadenylyl sulfate => Sulfite. Thioredoxin + 3'-Phosphoadenylyl sulfate <=> Thioredoxin disulfide + Sulfite + Adenosine 3',5'-bisphosphate (R02021, EC 1.8.4.8). Catalysed by phosphoadenosine phosphosulfate reductase: KOX_01110.
4) Sulfite => Hydrogen sulfide. Hydrogen sulfide + 3 NADP+ + 3 H2O <=> Sulfite + 3 NADPH + 3 H+ (R00858, EC 1.8.1.2). Catalysed by sulfite reductase (NADPH) flavoprotein alpha-component: cysJ (KOX_01120); sulfite reductase (NADPH) hemoprotein beta-component: KOX_01115.

## Further reactions
Hydrogen sulfide => L-Cysteine. O-Acetyl-L-serine + Hydrogen sulfide <=> L-Cysteine + Acetate (R00897, EC 2.5.1.47). Catalysed by cysteine synthase: KOX_12795, KOX_26835.
Links Tetrathionate and Thiosulfate. Tetrathionate + 2 e- <=> 2 Thiosulfate (R10150). Catalysed by tetrathionate reductase subunit A: KOX_20780; tetrathionate reductase subunit B: KOX_20770; tetrathionate reductase subunit C: KOX_20775.

Name of this pathway: Sulfur cycle - Klebsiella michiganensis KCTC 1686
KEGG pathway kox01320
Class: Pathway map

Sulfur is one of the six most common chemical elements CHNOPS that constitute living organisms. This map shows a biogeochemical cycle of sulfur compounds and how different microorganisms are responsible for chemical transformations under different environments including atmospheric, hydrospheric and lithospheric environments. Details of chemical reactions and responsible enzymes are shown in map00920 for Sulfur metabolism. Here chemical transformations are represented by KEGG modules, including sulfur reduction from elemental sulfur to hydrogen sulfide by sulfur-reducing bacteria and archaea, sulfide oxidation from hydrogen sulfide to elemental sulfur by sulfur-oxidizing phototrophs, sulfur oxidataion from thiosulfate to sulfate by sulfur-oxidizing chemotrophs, dissimilatory sulfate reduction by sulfate-reducing bacteria and archaea, and assimilatory sulfate reduction by both prokaryotes and eukaryotes excluding animals.

## Modules complete in this genome
Cysteine biosynthesis, serine => cysteine (M00021)
Assimilatory sulfate reduction, sulfate => H2S (M00176)
